Organism: Mus musculus
Category: Metabolic

Description
A triglyceride (TG, triacylglycerol, TAG, or triacylglyceride) is an ester derived from glycerol and three fatty acids. Triglycerides are the main constituents of body fat in humans and other animals, as well as vegetable fat. They are also present in the blood to enable the bidirectional transference of adipose fat and blood glucose from the liver, and are a major component of human skin oils (Wikipedia). De novo biosynthesis of triglycerides is also known as the phosphatidic acid pathway, and it is mainly associated with the liver and adipose tissue. All membrane-localized enzymes are coloured dark green in the image. First, dihydroxyacetone phosphate (or glycerone phosphate) from glycolysis is used by the cytosolic enzyme glycerol-3-phosphate dehydrogenase [NAD(+)] to synthesize sn-glycerol 3-phosphate. Second, the mitochondrial outer membrane enzyme glycerol-3-phosphate acyltransferase esterifies an acyl-group to the sn-1 position of sn-glycerol 3-phosphate to form 1-acyl-sn-glycerol 3-phosphate (lysophosphatidic acid or LPA). The next three steps are localized to the endoplasmic reticulum membrane. The enzyme 1-acyl-sn-glycerol-3-phosphate acyltransferase converts LPA into phosphatidic acid (1,2-diacyl-sn-glycerol 3-phosphate) by esterifying an acyl-group to the sn-2 position of the glycerol backbone. Next, magnesium-dependent phosphatidate phosphatase catalyzes the conversion of phosphatidic acid into diacylglycerol. Last, the enzyme diacylglycerol O-acyltransferase synthesizes triacylglycerol from diacylglycerol and a fatty acyl-CoA.

Proteins
Diacylglycerol O-acyltransferase 1 (Dgat1, Q9Z2A7); Glycerol-3-phosphate acyltransferase 1, mitochondrial (Gpam, Q61586); Phosphatidate phosphatase LPIN1 (Lpin1, Q91ZP3); 1-acyl-sn-glycerol-3-phosphate acyltransferase beta (Agpat2, Q8K3K7); Glycerol-3-phosphate dehydrogenase [NAD(+)], cytoplasmic (Gpd1, P13707)

Metabolites
Coenzyme A; DG(15:0/20:5(5Z,8Z,11Z,14Z,17Z)/0:0); Dihydroxyacetone phosphate; Docosanoyl-CoA; Eicosapentaenoyl-CoA; Glycerol 3-phosphate; Hydrogen Ion; LPA(15:0/0:0); NAD; NADH; PA(15:0/20:5(5Z,8Z,11Z,14Z,17Z)); Pentadecanoyl-CoA; Phosphate; TG(15:0/20:5(5Z,8Z,11Z,14Z,17Z)/22:0); Water

Reactions
1. NADH + Dihydroxyacetone phosphate + Hydrogen Ion => NAD + Glycerol 3-phosphate; catalysed by Glycerol-3-phosphate dehydrogenase [NAD(+)], cytoplasmic (Gpd1)
2. Pentadecanoyl-CoA + Glycerol 3-phosphate => Coenzyme A + LPA(15:0/0:0); catalysed by Glycerol-3-phosphate acyltransferase 1, mitochondrial (Gpam)
3. Transport: LPA(15:0/0:0) [Mitochondrial Outer Membrane] => LPA(15:0/0:0) [Endoplasmic Reticulum Membrane]
4. Eicosapentaenoyl-CoA + LPA(15:0/0:0) => Coenzyme A + PA(15:0/20:5(5Z,8Z,11Z,14Z,17Z)); catalysed by 1-acyl-sn-glycerol-3-phosphate acyltransferase beta (Agpat2)
5. Water + PA(15:0/20:5(5Z,8Z,11Z,14Z,17Z)) => DG(15:0/20:5(5Z,8Z,11Z,14Z,17Z)/0:0) + Phosphate; catalysed by Phosphatidate phosphatase LPIN1 (Lpin1)
6. DG(15:0/20:5(5Z,8Z,11Z,14Z,17Z)/0:0) + Docosanoyl-CoA => Coenzyme A + TG(15:0/20:5(5Z,8Z,11Z,14Z,17Z)/22:0); catalysed by Diacylglycerol O-acyltransferase 1 (Dgat1)

Linked pathways
Glycolysis via Dihydroxyacetone phosphate

Pathway: De Novo Triacylglycerol Biosynthesis TG(15:0/20:5(5Z,8Z,11Z,14Z,17Z)/22:0) (SMP0065068, PW066078)